One subsystem of Aliivibrio_sp_A20_bc64_testmultiplegenomes (TheMEMOLab/SalmonMicrobialGenomeAtlas_SMGA), a genome-scale metabolic model of an organism or community that the file does not name: 145 reactions and 218 genes (part 1 of 2).
The model file names no subsystems; reactions are grouped by the subsystem or pathway that their identifiers have in BiGG, VMH, KEGG or MetaCyc, so a group may be only a fragment of its pathway.

reaction | equation | compartment | EC | gene rule | PMID
trehalose transport via PEP Pyr PTS | Trehalose [extracellular space] + Phosphoenolpyruvate [cytosol] <-> Pyruvate [cytosol] + Alpha,alpha'-Trehalose 6-phosphate [cytosol] | several | - | Aliivibrio_sp._A20_bc64__testmultiplegenomes.RAST.CDS.3567 or Aliivibrio_sp._A20_bc64__testmultiplegenomes.RAST.CDS.3567 or (Aliivibrio_sp._A20_bc64__testmultiplegenomes.RAST.CDS.1391 or Aliivibrio_sp._A20_bc64__testmultiplegenomes.RAST.CDS.2742) | -
N Acetyl D glucosamine transport via PEP Pyr PTS | N-Acetyl-D-glucosamine [extracellular space] + Phosphoenolpyruvate [cytosol] <-> Pyruvate [cytosol] + N-Acetyl-D-glucosamine 6-phosphate [cytosol] | several | - | Aliivibrio_sp._A20_bc64__testmultiplegenomes.RAST.CDS.2742 or Aliivibrio_sp._A20_bc64__testmultiplegenomes.RAST.CDS.1391 | -
arbutin transport via PEP Pyr PTS | Arbutin [extracellular space] + Phosphoenolpyruvate [cytosol] <-> Pyruvate [cytosol] + Arbutin 6-phosphate [cytosol] | several | - | Aliivibrio_sp._A20_bc64__testmultiplegenomes.RAST.CDS.2742 or Aliivibrio_sp._A20_bc64__testmultiplegenomes.RAST.CDS.1391 | -
cellobiose transport via PEP Pyr PTS | Cellobiose [extracellular space] + Phosphoenolpyruvate [cytosol] <-> Pyruvate [cytosol] + 6-Phospho-beta-D-glucosyl-(1,4)-D-glucose [cytosol] | several | - | Aliivibrio_sp._A20_bc64__testmultiplegenomes.RAST.CDS.2128 or Aliivibrio_sp._A20_bc64__testmultiplegenomes.RAST.CDS.2129 | -
D fructose transport via PEP Pyr PTS | D-Fructose [extracellular space] + Phosphoenolpyruvate [cytosol] <-> Pyruvate [cytosol] + D-Fructose 1-phosphate [cytosol] | several | - | (Aliivibrio_sp._A20_bc64__testmultiplegenomes.RAST.CDS.3986 or Aliivibrio_sp._A20_bc64__testmultiplegenomes.RAST.CDS.3232) or (Aliivibrio_sp._A20_bc64__testmultiplegenomes.RAST.CDS.2745 and (Aliivibrio_sp._A20_bc64__testmultiplegenomes.RAST.CDS.1391 or Aliivibrio_sp._A20_bc64__testmultiplegenomes.RAST.CDS.2742)) or Aliivibrio_sp._A20_bc64__testmultiplegenomes.RAST.CDS.3986 or (Aliivibrio_sp._A20_bc64__testmultiplegenomes.RAST.CDS.3181 or Aliivibrio_sp._A20_bc64__testmultiplegenomes.RAST.CDS.3984 or Aliivibrio_sp._A20_bc64__testmultiplegenomes.RAST.CDS.3232) or (Aliivibrio_sp._A20_bc64__testmultiplegenomes.RAST.CDS.3181 or Aliivibrio_sp._A20_bc64__testmultiplegenomes.RAST.CDS.3984 or Aliivibrio_sp._A20_bc64__testmultiplegenomes.RAST.CDS.3232) | -
Galactitol transport via PEP Pyr PTS | Galactitol [extracellular space] + Phosphoenolpyruvate [cytosol] <-> Pyruvate [cytosol] + Galactitol 1-phosphate [cytosol] | several | - | Aliivibrio_sp._A20_bc64__testmultiplegenomes.RAST.CDS.1391 or Aliivibrio_sp._A20_bc64__testmultiplegenomes.RAST.CDS.2742 | -
D glucosamine transport via PEP Pyr PTS | D-Glucosamine [extracellular space] + Phosphoenolpyruvate [cytosol] <-> Pyruvate [cytosol] + D-Glucosamine 6-phosphate [cytosol] | several | - | Aliivibrio_sp._A20_bc64__testmultiplegenomes.RAST.CDS.1391 or Aliivibrio_sp._A20_bc64__testmultiplegenomes.RAST.CDS.2742 | -
maltose transport via PEP Pyr PTS | Maltose [extracellular space] + Phosphoenolpyruvate [cytosol] <-> Pyruvate [cytosol] + Maltose 6'-phosphate [cytosol] | several | - | (Aliivibrio_sp._A20_bc64__testmultiplegenomes.RAST.CDS.1029 or Aliivibrio_sp._A20_bc64__testmultiplegenomes.RAST.CDS.3792) or (Aliivibrio_sp._A20_bc64__testmultiplegenomes.RAST.CDS.2742 or Aliivibrio_sp._A20_bc64__testmultiplegenomes.RAST.CDS.1391) or Aliivibrio_sp._A20_bc64__testmultiplegenomes.RAST.CDS.2108 or Aliivibrio_sp._A20_bc64__testmultiplegenomes.RAST.CDS.2108 | -
D mannose transport via PEP Pyr PTS | D-Mannose [extracellular space] + Phosphoenolpyruvate [cytosol] <-> Pyruvate [cytosol] + D-Mannose 6-phosphate [cytosol] | several | - | (Aliivibrio_sp._A20_bc64__testmultiplegenomes.RAST.CDS.1391 or Aliivibrio_sp._A20_bc64__testmultiplegenomes.RAST.CDS.2742) or Aliivibrio_sp._A20_bc64__testmultiplegenomes.RAST.CDS.3236 or Aliivibrio_sp._A20_bc64__testmultiplegenomes.RAST.CDS.3236 or Aliivibrio_sp._A20_bc64__testmultiplegenomes.RAST.CDS.3236 | -
Mannose 6 phosphate transport via phosphate antiport periplasm | 2 Phosphate [cytosol] + D-Mannose 6-phosphate [extracellular space] <-> 2 Phosphate [extracellular space] + D-Mannose 6-phosphate [cytosol] | several | - | Aliivibrio_sp._A20_bc64__testmultiplegenomes.RAST.CDS.4164 | -
mannitol transport via PEP Pyr PTS | D-Mannitol [extracellular space] + Phosphoenolpyruvate [cytosol] <-> Pyruvate [cytosol] + D-Mannitol 1-phosphate [cytosol] | several | - | (Aliivibrio_sp._A20_bc64__testmultiplegenomes.RAST.CDS.2742 or Aliivibrio_sp._A20_bc64__testmultiplegenomes.RAST.CDS.1391) or Aliivibrio_sp._A20_bc64__testmultiplegenomes.RAST.CDS.4143 or (Aliivibrio_sp._A20_bc64__testmultiplegenomes.RAST.CDS.938 or Aliivibrio_sp._A20_bc64__testmultiplegenomes.RAST.CDS.4142) or (Aliivibrio_sp._A20_bc64__testmultiplegenomes.RAST.CDS.4142 or Aliivibrio_sp._A20_bc64__testmultiplegenomes.RAST.CDS.938) or Aliivibrio_sp._A20_bc64__testmultiplegenomes.RAST.CDS.938 | -
salicin transport via PEP Pyr PTS | Salicin [extracellular space] + Phosphoenolpyruvate [cytosol] <-> Pyruvate [cytosol] + salc6p [cytosol] | several | - | Aliivibrio_sp._A20_bc64__testmultiplegenomes.RAST.CDS.1391 or Aliivibrio_sp._A20_bc64__testmultiplegenomes.RAST.CDS.2742 | -
sucrose transport via PEP Pyr PTS | Sucrose [extracellular space] + Phosphoenolpyruvate [cytosol] <-> Pyruvate [cytosol] + Sucrose 6-phosphate [cytosol] | several | - | Aliivibrio_sp._A20_bc64__testmultiplegenomes.RAST.CDS.2742 or Aliivibrio_sp._A20_bc64__testmultiplegenomes.RAST.CDS.1391 | -
N acetylmuramate transport via PEP Pyr PTS periplasm | N-Acetylmuramate [extracellular space] + Phosphoenolpyruvate [cytosol] <-> Pyruvate [cytosol] + N-acetylmuramate 6-phosphate [cytosol] | several | - | Aliivibrio_sp._A20_bc64__testmultiplegenomes.RAST.CDS.2287 or Aliivibrio_sp._A20_bc64__testmultiplegenomes.RAST.CDS.2287 | -
RXN0 2522cp | 2(alpha-D-Mannosyl)-D-glycerate [extracellular space] + Phosphoenolpyruvate [cytosol] <-> Pyruvate [cytosol] + 2(alpha-D-Mannosyl-6-phosphate)-D-glycerate [cytosol] | several | - | Aliivibrio_sp._A20_bc64__testmultiplegenomes.RAST.CDS.4159 or Aliivibrio_sp._A20_bc64__testmultiplegenomes.RAST.CDS.4159 or Aliivibrio_sp._A20_bc64__testmultiplegenomes.RAST.CDS.4159 | -
D sorbitol transport via PEP Pyr PTS periplasm | D-Sorbitol [extracellular space] + Phosphoenolpyruvate [cytosol] <-> Pyruvate [cytosol] + D-Sorbitol 6-phosphate [cytosol] | several | - | Aliivibrio_sp._A20_bc64__testmultiplegenomes.RAST.CDS.2742 or Aliivibrio_sp._A20_bc64__testmultiplegenomes.RAST.CDS.1391 | -
phosphate transporting ATPase | ATP [cytosol] + H2O [cytosol] + Phosphate [extracellular space] -> H+ [cytosol] + ADP [cytosol] + 2 Phosphate [cytosol] | several | 3.6.3.27, 3.A.1.7.-, 7.3.2.1 | (Aliivibrio_sp._A20_bc64__testmultiplegenomes.RAST.CDS.3604 or Aliivibrio_sp._A20_bc64__testmultiplegenomes.RAST.CDS.1299 or Aliivibrio_sp._A20_bc64__testmultiplegenomes.RAST.CDS.1695) or (Aliivibrio_sp._A20_bc64__testmultiplegenomes.RAST.CDS.1300 or Aliivibrio_sp._A20_bc64__testmultiplegenomes.RAST.CDS.1694) or (Aliivibrio_sp._A20_bc64__testmultiplegenomes.RAST.CDS.1692 or Aliivibrio_sp._A20_bc64__testmultiplegenomes.RAST.CDS.1302) or Aliivibrio_sp._A20_bc64__testmultiplegenomes.RAST.CDS.3216 or (Aliivibrio_sp._A20_bc64__testmultiplegenomes.RAST.CDS.1693 or Aliivibrio_sp._A20_bc64__testmultiplegenomes.RAST.CDS.1301) | -
Heme transport via ABC system | ATP [cytosol] + H2O [cytosol] + Protoheme [extracellular space] -> H+ [cytosol] + ADP [cytosol] + Phosphate [cytosol] + Protoheme [cytosol] | several | - | Aliivibrio_sp._A20_bc64__testmultiplegenomes.RAST.CDS.1467 or Aliivibrio_sp._A20_bc64__testmultiplegenomes.RAST.CDS.1468 or Aliivibrio_sp._A20_bc64__testmultiplegenomes.RAST.CDS.1466 or Aliivibrio_sp._A20_bc64__testmultiplegenomes.RAST.CDS.1469 | -
zinc transport via ABC system | ATP [cytosol] + H2O [cytosol] + Zinc [extracellular space] -> H+ [cytosol] + ADP [cytosol] + Phosphate [cytosol] + Zinc [cytosol] | several | 3.A.1.15.-, 7.2.2.s | Aliivibrio_sp._A20_bc64__testmultiplegenomes.RAST.CDS.2592 or Aliivibrio_sp._A20_bc64__testmultiplegenomes.RAST.CDS.2594 or Aliivibrio_sp._A20_bc64__testmultiplegenomes.RAST.CDS.2593 | -
sulfate transporting ATPase | ATP [cytosol] + H2O [cytosol] + Sulfate [extracellular space] -> H+ [cytosol] + ADP [cytosol] + Phosphate [cytosol] + Sulfate [cytosol] | several | 3.6.3.25 | Aliivibrio_sp._A20_bc64__testmultiplegenomes.RAST.CDS.1394 | -
sulfate transport in via proton symport | H+ [extracellular space] + Sulfate [extracellular space] <-> H+ [cytosol] + Sulfate [cytosol] | several | 2.A.53.-.- | Aliivibrio_sp._A20_bc64__testmultiplegenomes.RAST.CDS.2863 or Aliivibrio_sp._A20_bc64__testmultiplegenomes.RAST.CDS.2889 or Aliivibrio_sp._A20_bc64__testmultiplegenomes.RAST.CDS.1553 | -
ATP phosphohydrolase polar amino acid importing | ATP [cytosol] + H2O [cytosol] + L-Arginine [extracellular space] -> H+ [cytosol] + ADP [cytosol] + Phosphate [cytosol] + L-Arginine [cytosol] | several | 3.6.3.21, 3.A.1.3.- | Aliivibrio_sp._A20_bc64__testmultiplegenomes.RAST.CDS.1720 or Aliivibrio_sp._A20_bc64__testmultiplegenomes.RAST.CDS.1722 | -
TRANS RXNBWI 115637cemaizeexpARG | L-Arginine [extracellular space] + H+ [extracellular space] <-> H+ [cytosol] + L-Arginine [cytosol] | several | - | unknown gene | -
arginineornithine antiporter periplasm | L-Arginine [extracellular space] + Ornithine [cytosol] <-> Ornithine [extracellular space] + L-Arginine [cytosol] | several | - | Aliivibrio_sp._A20_bc64__testmultiplegenomes.RAST.CDS.1387 | -
ornithine transport via ABC system | ATP [cytosol] + H2O [cytosol] + Ornithine [extracellular space] -> H+ [cytosol] + ADP [cytosol] + Phosphate [cytosol] + Ornithine [cytosol] | several | 3.6.3.21 | Aliivibrio_sp._A20_bc64__testmultiplegenomes.RAST.CDS.1721 or Aliivibrio_sp._A20_bc64__testmultiplegenomes.RAST.CDS.1720 or Aliivibrio_sp._A20_bc64__testmultiplegenomes.RAST.CDS.1722 or Aliivibrio_sp._A20_bc64__testmultiplegenomes.RAST.CDS.1723 | -
putrescineornithine antiporter periplasm | Putrescine [extracellular space] + Ornithine [cytosol] <-> Ornithine [extracellular space] + Putrescine [cytosol] | several | - | Aliivibrio_sp._A20_bc64__testmultiplegenomes.RAST.CDS.2975 | -
monosaccharide transporting ATPase | ATP [cytosol] + H2O [cytosol] + D-Ribose [extracellular space] -> H+ [cytosol] + ADP [cytosol] + Phosphate [cytosol] + D-Ribose [cytosol] | several | 3.6.3.17 | Aliivibrio_sp._A20_bc64__testmultiplegenomes.RAST.CDS.1889 or Aliivibrio_sp._A20_bc64__testmultiplegenomes.RAST.CDS.1888 or Aliivibrio_sp._A20_bc64__testmultiplegenomes.RAST.CDS.1891 or Aliivibrio_sp._A20_bc64__testmultiplegenomes.RAST.CDS.1890 | -
putrescine transport via ABC system | ATP [cytosol] + H2O [cytosol] + Putrescine [extracellular space] -> H+ [cytosol] + ADP [cytosol] + Phosphate [cytosol] + Putrescine [cytosol] | several | 3.6.3.31 | Aliivibrio_sp._A20_bc64__testmultiplegenomes.RAST.CDS.2045 or (Aliivibrio_sp._A20_bc64__testmultiplegenomes.RAST.CDS.2043 or Aliivibrio_sp._A20_bc64__testmultiplegenomes.RAST.CDS.2044) or (Aliivibrio_sp._A20_bc64__testmultiplegenomes.RAST.CDS.2832 or Aliivibrio_sp._A20_bc64__testmultiplegenomes.RAST.CDS.2047) or Aliivibrio_sp._A20_bc64__testmultiplegenomes.RAST.CDS.2046 | -
ATP phosphohydrolase polar amino acid importing | ATP [cytosol] + H2O [cytosol] + L-Histidine [extracellular space] -> H+ [cytosol] + ADP [cytosol] + Phosphate [cytosol] + L-Histidine [cytosol] | several | 3.6.3.21 | Aliivibrio_sp._A20_bc64__testmultiplegenomes.RAST.CDS.1721 or Aliivibrio_sp._A20_bc64__testmultiplegenomes.RAST.CDS.1723 | -
TRANS RXNBWI 115637cemaizeexpHIS | H+ [extracellular space] + L-Histidine [extracellular space] <-> H+ [cytosol] + L-Histidine [cytosol] | several | - | unknown gene | -
TRANS RXNAVI 26732cebrachyexpCPD 3609 | ATP [cytosol] + H2O [cytosol] + Maltose [extracellular space] -> H+ [cytosol] + ADP [cytosol] + Phosphate [cytosol] + Maltose [cytosol] | several | 3.6.3.18, 3.6.3.19, 3.A.1.1.- | (Aliivibrio_sp._A20_bc64__testmultiplegenomes.RAST.CDS.3793 or Aliivibrio_sp._A20_bc64__testmultiplegenomes.RAST.CDS.2099 or Aliivibrio_sp._A20_bc64__testmultiplegenomes.RAST.CDS.4124 or Aliivibrio_sp._A20_bc64__testmultiplegenomes.RAST.CDS.4041 or Aliivibrio_sp._A20_bc64__testmultiplegenomes.RAST.CDS.3011 or Aliivibrio_sp._A20_bc64__testmultiplegenomes.RAST.CDS.3826) or Aliivibrio_sp._A20_bc64__testmultiplegenomes.RAST.CDS.2833 or (Aliivibrio_sp._A20_bc64__testmultiplegenomes.RAST.CDS.1029 or Aliivibrio_sp._A20_bc64__testmultiplegenomes.RAST.CDS.3792) or (Aliivibrio_sp._A20_bc64__testmultiplegenomes.RAST.CDS.3825 or Aliivibrio_sp._A20_bc64__testmultiplegenomes.RAST.CDS.4042 or Aliivibrio_sp._A20_bc64__testmultiplegenomes.RAST.CDS.4123 or Aliivibrio_sp._A20_bc64__testmultiplegenomes.RAST.CDS.3791) or Aliivibrio_sp._A20_bc64__testmultiplegenomes.RAST.CDS.2834 or (Aliivibrio_sp._A20_bc64__testmultiplegenomes.RAST.CDS.4044 or Aliivibrio_sp._A20_bc64__testmultiplegenomes.RAST.CDS.4129 or Aliivibrio_sp._A20_bc64__testmultiplegenomes.RAST.CDS.3789 or Aliivibrio_sp._A20_bc64__testmultiplegenomes.RAST.CDS.3827) or (Aliivibrio_sp._A20_bc64__testmultiplegenomes.RAST.CDS.3790 or Aliivibrio_sp._A20_bc64__testmultiplegenomes.RAST.CDS.3824 or Aliivibrio_sp._A20_bc64__testmultiplegenomes.RAST.CDS.4043 or Aliivibrio_sp._A20_bc64__testmultiplegenomes.RAST.CDS.4122) | -
nickel transport via ABC system | ATP [cytosol] + H2O [cytosol] + Nickel [extracellular space] -> H+ [cytosol] + ADP [cytosol] + Phosphate [cytosol] + Nickel [cytosol] | several | 3.6.3.24, 7.2.2.i | (Aliivibrio_sp._A20_bc64__testmultiplegenomes.RAST.CDS.27 or Aliivibrio_sp._A20_bc64__testmultiplegenomes.RAST.CDS.28) or (Aliivibrio_sp._A20_bc64__testmultiplegenomes.RAST.CDS.2874 or Aliivibrio_sp._A20_bc64__testmultiplegenomes.RAST.CDS.30) or Aliivibrio_sp._A20_bc64__testmultiplegenomes.RAST.CDS.51 or Aliivibrio_sp._A20_bc64__testmultiplegenomes.RAST.CDS.52 or Aliivibrio_sp._A20_bc64__testmultiplegenomes.RAST.CDS.54 or Aliivibrio_sp._A20_bc64__testmultiplegenomes.RAST.CDS.53 or (Aliivibrio_sp._A20_bc64__testmultiplegenomes.RAST.CDS.774 or Aliivibrio_sp._A20_bc64__testmultiplegenomes.RAST.CDS.775 or Aliivibrio_sp._A20_bc64__testmultiplegenomes.RAST.CDS.2873 or Aliivibrio_sp._A20_bc64__testmultiplegenomes.RAST.CDS.31) or Aliivibrio_sp._A20_bc64__testmultiplegenomes.RAST.CDS.50 | -
thiamine transport via ABC system | ATP [cytosol] + H2O [cytosol] + Thiamin [extracellular space] -> H+ [cytosol] + ADP [cytosol] + Phosphate [cytosol] + Thiamin [cytosol] | several | 7.6.2.p | Aliivibrio_sp._A20_bc64__testmultiplegenomes.RAST.CDS.469 and Aliivibrio_sp._A20_bc64__testmultiplegenomes.RAST.CDS.472 and (Aliivibrio_sp._A20_bc64__testmultiplegenomes.RAST.CDS.471 or Aliivibrio_sp._A20_bc64__testmultiplegenomes.RAST.CDS.470) | -
Thiamine transporter | H+ [extracellular space] + Thiamin [extracellular space] <-> H+ [cytosol] + Thiamin [cytosol] | several | - | unknown gene | -
Glycine betaine transport via ABC system | ATP [cytosol] + H2O [cytosol] + Glycine betaine [extracellular space] -> H+ [cytosol] + ADP [cytosol] + Phosphate [cytosol] + Glycine betaine [cytosol] | several | 3.A.1.12.- | (Aliivibrio_sp._A20_bc64__testmultiplegenomes.RAST.CDS.2891 or Aliivibrio_sp._A20_bc64__testmultiplegenomes.RAST.CDS.4085) or Aliivibrio_sp._A20_bc64__testmultiplegenomes.RAST.CDS.4083 or Aliivibrio_sp._A20_bc64__testmultiplegenomes.RAST.CDS.4084 | -
Glycine betaine transport via proton symport reversible | Glycine betaine [extracellular space] + H+ [extracellular space] <-> H+ [cytosol] + Glycine betaine [cytosol] | several | 2.A.1.6.- | Aliivibrio_sp._A20_bc64__testmultiplegenomes.RAST.CDS.2282 or Aliivibrio_sp._A20_bc64__testmultiplegenomes.RAST.CDS.1952 or Aliivibrio_sp._A20_bc64__testmultiplegenomes.RAST.CDS.36 | -
D methionine transport via ABC system | ATP [cytosol] + H2O [cytosol] + D-Methionine [extracellular space] -> H+ [cytosol] + ADP [cytosol] + Phosphate [cytosol] + D-Methionine [cytosol] | several | 7.4.2.j | Aliivibrio_sp._A20_bc64__testmultiplegenomes.RAST.CDS.45 and Aliivibrio_sp._A20_bc64__testmultiplegenomes.RAST.CDS.44 | -
Vitamin ABC transport | ATP [cytosol] + H2O [cytosol] + cbl3 [extracellular space] -> H+ [cytosol] + ADP [cytosol] + Phosphate [cytosol] + cbl3 [cytosol] | several | - | Aliivibrio_sp._A20_bc64__testmultiplegenomes.RAST.CDS.2989 | -
ATP phosphohydrolase ferric ion transporting | ATP [cytosol] + H2O [cytosol] + Iron (Fe3+) [extracellular space] -> H+ [cytosol] + ADP [cytosol] + Phosphate [cytosol] + Iron (Fe3+) [cytosol] | several | 3.6.3.30, 7.2.2.e | unknown gene | -
Uracil permease | H+ [extracellular space] + Uracil [extracellular space] <-> H+ [cytosol] + Uracil [cytosol] | several | 2.A.40.-.- | Aliivibrio_sp._A20_bc64__testmultiplegenomes.RAST.CDS.1360 or Aliivibrio_sp._A20_bc64__testmultiplegenomes.RAST.CDS.1360 | -
TRANS RXNBWI 115572cemaizeexpHYPOXANTHINE | H+ [extracellular space] + Hypoxanthine [extracellular space] <-> H+ [cytosol] + Hypoxanthine [cytosol] | several | - | Aliivibrio_sp._A20_bc64__testmultiplegenomes.RAST.CDS.4099 | -
TRANS RXN 206ce | H+ [extracellular space] + Xanthine [extracellular space] <-> H+ [cytosol] + Xanthine [cytosol] | several | 2.A.40.-.- | Aliivibrio_sp._A20_bc64__testmultiplegenomes.RAST.CDS.615 or Aliivibrio_sp._A20_bc64__testmultiplegenomes.RAST.CDS.615 | -
Transport of deoxycytidine extracellular | Deoxycytidine [extracellular space] + H+ [extracellular space] <-> H+ [cytosol] + Deoxycytidine [cytosol] | several | - | Aliivibrio_sp._A20_bc64__testmultiplegenomes.RAST.CDS.2311 or Aliivibrio_sp._A20_bc64__testmultiplegenomes.RAST.CDS.232 or Aliivibrio_sp._A20_bc64__testmultiplegenomes.RAST.CDS.2040 or Aliivibrio_sp._A20_bc64__testmultiplegenomes.RAST.CDS.1259 | -
TRANS RXNBWI 115525cemaizeexpNA plus | 2 H+ [cytosol] + Sodium [extracellular space] <-> 2 H+ [extracellular space] + Sodium [cytosol] | several | - | Aliivibrio_sp._A20_bc64__testmultiplegenomes.RAST.CDS.1940 or Aliivibrio_sp._A20_bc64__testmultiplegenomes.RAST.CDS.1367 or Aliivibrio_sp._A20_bc64__testmultiplegenomes.RAST.CDS.689 or (Aliivibrio_sp._A20_bc64__testmultiplegenomes.RAST.CDS.2102 and Aliivibrio_sp._A20_bc64__testmultiplegenomes.RAST.CDS.3228) or Aliivibrio_sp._A20_bc64__testmultiplegenomes.RAST.CDS.3228 or Aliivibrio_sp._A20_bc64__testmultiplegenomes.RAST.CDS.929 or (Aliivibrio_sp._A20_bc64__testmultiplegenomes.RAST.CDS.2528 or Aliivibrio_sp._A20_bc64__testmultiplegenomes.RAST.CDS.3723) or Aliivibrio_sp._A20_bc64__testmultiplegenomes.RAST.CDS.1468 or Aliivibrio_sp._A20_bc64__testmultiplegenomes.RAST.CDS.1466 or Aliivibrio_sp._A20_bc64__testmultiplegenomes.RAST.CDS.1469 or Aliivibrio_sp._A20_bc64__testmultiplegenomes.RAST.CDS.1467 or Aliivibrio_sp._A20_bc64__testmultiplegenomes.RAST.CDS.2860 or Aliivibrio_sp._A20_bc64__testmultiplegenomes.RAST.CDS.352 or Aliivibrio_sp._A20_bc64__testmultiplegenomes.RAST.CDS.3883 | -
Alanine Sodium symporter | L-Alanine [extracellular space] + Sodium [extracellular space] -> L-Alanine [cytosol] + Sodium [cytosol] | several | - | Aliivibrio_sp._A20_bc64__testmultiplegenomes.RAST.CDS.1266 or Aliivibrio_sp._A20_bc64__testmultiplegenomes.RAST.CDS.1210 | -
TRANS RXNBWI 115637cemaizeexpL ALPHA ALANINE | L-Alanine [extracellular space] + H+ [extracellular space] <-> H+ [cytosol] + L-Alanine [cytosol] | several | - | Aliivibrio_sp._A20_bc64__testmultiplegenomes.RAST.CDS.1210 or Aliivibrio_sp._A20_bc64__testmultiplegenomes.RAST.CDS.1266 | -
TRANS RXNBWI 115637cemaizeexpL ASPARTATE | L-Aspartate [extracellular space] + H+ [extracellular space] <-> H+ [cytosol] + L-Aspartate [cytosol] | several | - | Aliivibrio_sp._A20_bc64__testmultiplegenomes.RAST.CDS.2381 or Aliivibrio_sp._A20_bc64__testmultiplegenomes.RAST.CDS.2246 | -
nonpolar amino acid transporting ATPase | ATP [cytosol] + H2O [cytosol] + L-Methionine [extracellular space] -> H+ [cytosol] + ADP [cytosol] + Phosphate [cytosol] + L-Methionine [cytosol] | several | 3.6.3.22 | (Aliivibrio_sp._A20_bc64__testmultiplegenomes.RAST.CDS.45 and Aliivibrio_sp._A20_bc64__testmultiplegenomes.RAST.CDS.44) or Aliivibrio_sp._A20_bc64__testmultiplegenomes.RAST.CDS.43 | -
TRANS RXNBWI 115637cemaizeexpMET | H+ [extracellular space] + L-Methionine [extracellular space] <-> H+ [cytosol] + L-Methionine [cytosol] | several | - | unknown gene | -
D glucose transport via PEP Pyr PTS | D-Glucose [extracellular space] + Phosphoenolpyruvate [cytosol] -> Pyruvate [cytosol] + D-Glucose 6-phosphate [cytosol] | several | - | (Aliivibrio_sp._A20_bc64__testmultiplegenomes.RAST.CDS.2742 or Aliivibrio_sp._A20_bc64__testmultiplegenomes.RAST.CDS.1391) or Aliivibrio_sp._A20_bc64__testmultiplegenomes.RAST.CDS.2108 or Aliivibrio_sp._A20_bc64__testmultiplegenomes.RAST.CDS.1390 or (Aliivibrio_sp._A20_bc64__testmultiplegenomes.RAST.CDS.1571 or Aliivibrio_sp._A20_bc64__testmultiplegenomes.RAST.CDS.3799) or (Aliivibrio_sp._A20_bc64__testmultiplegenomes.RAST.CDS.3872 or Aliivibrio_sp._A20_bc64__testmultiplegenomes.RAST.CDS.3073) or Aliivibrio_sp._A20_bc64__testmultiplegenomes.RAST.CDS.1392 or (Aliivibrio_sp._A20_bc64__testmultiplegenomes.RAST.CDS.1571 or Aliivibrio_sp._A20_bc64__testmultiplegenomes.RAST.CDS.3799) or Aliivibrio_sp._A20_bc64__testmultiplegenomes.RAST.CDS.2108 | -
Glucose 6 phosphate transport via phosphate antiport | 2 Phosphate [cytosol] + D-Glucose 6-phosphate [extracellular space] <-> 2 Phosphate [extracellular space] + D-Glucose 6-phosphate [cytosol] | several | - | Aliivibrio_sp._A20_bc64__testmultiplegenomes.RAST.CDS.4164 | -
TRANS RXNBWI 115637cemaizeexpLEU | H+ [extracellular space] + L-Leucine [extracellular space] <-> H+ [cytosol] + L-Leucine [cytosol] | several | - | unknown gene | -
TRANS RXNBWI 115637cemaizeexpILE | H+ [extracellular space] + L-Isoleucine [extracellular space] <-> H+ [cytosol] + L-Isoleucine [cytosol] | several | - | unknown gene | -
folate transport via proton simport | Folate [extracellular space] + H+ [extracellular space] <-> H+ [cytosol] + Folate [cytosol] | several | - | unknown gene | -
TRANS RXNBWI 115637cemaizeexpTHR | H+ [extracellular space] + L-Threonine [extracellular space] <-> H+ [cytosol] + L-Threonine [cytosol] | several | - | unknown gene | -
TRANS RXNBWI 115637cemaizeexpTYR | H+ [extracellular space] + L-Tyrosine [extracellular space] <-> H+ [cytosol] + L-Tyrosine [cytosol] | several | 2.A.3.1.- | Aliivibrio_sp._A20_bc64__testmultiplegenomes.RAST.CDS.2235 or Aliivibrio_sp._A20_bc64__testmultiplegenomes.RAST.CDS.2210 or Aliivibrio_sp._A20_bc64__testmultiplegenomes.RAST.CDS.2236 | -
TRANS RXNBWI 115637cemaizeexpPHE | H+ [extracellular space] + L-Phenylalanine [extracellular space] <-> H+ [cytosol] + L-Phenylalanine [cytosol] | several | 2.A.3.1.- | unknown gene | -
TRANS RXNBWI 115637cemaizeexpSER | H+ [extracellular space] + L-Serine [extracellular space] <-> H+ [cytosol] + L-Serine [cytosol] | several | 2.A.42.-.- | Aliivibrio_sp._A20_bc64__testmultiplegenomes.RAST.CDS.2230 | -
Pantothenate reversible transport via proton symport | H+ [extracellular space] + pnto_R [extracellular space] <-> H+ [cytosol] + pnto_R [cytosol] | several | - | unknown gene | -
Nicotinate transport Plasma membrane | Nicotinate [extracellular space] <-> Nicotinate [cytosol] | several | - | unknown gene | -
Inorganic phosphate transporter | H+ [cytosol] + Phosphate [cytosol] -> H+ [extracellular space] + Phosphate [extracellular space] | several | 2.A.20.-.- | Aliivibrio_sp._A20_bc64__testmultiplegenomes.RAST.CDS.1060 | -
phosphate transport inout via three Na plus symporter | 3 Sodium [extracellular space] + Phosphate [extracellular space] -> Phosphate [cytosol] + 3 Sodium [cytosol] | several | 2.A.58.-.- | Aliivibrio_sp._A20_bc64__testmultiplegenomes.RAST.CDS.273 | -
TRANS RXNBWI 115401cemaizeexpOH | H2O [extracellular space] <-> H2O [cytosol] | several | - | Aliivibrio_sp._A20_bc64__testmultiplegenomes.RAST.CDS.1855 | -
TRANS RXN 173ce | Ammonium [extracellular space] <-> Ammonium [cytosol] | several | - | Aliivibrio_sp._A20_bc64__testmultiplegenomes.RAST.CDS.299 | -
CO2 transporter via diffusion | CO2 [extracellular space] <-> CO2 [cytosol] | several | - | unknown gene | -
TRANS RXNAVI 26568ce | O2 [extracellular space] -> O2 [cytosol] | several | - | unknown gene | -

Subsystem: Transport